blankName (saracardoso/Metabolic_Models): Chondroitin / heparan sulfate biosynthesis
Organism: Homo sapiens
45 reactions and 44 genes.

reaction | equation | compartment | EC | gene rule | PMID
MAR07200 | [protein]-L-serine + UDP-xylose -> H+ + UDP + Xyl-L-Ser-[protein] | endoplasmic reticulum | 2.4.2.26 | XYLT2 or XYLT1 | -
MAR07202 | UDP-galactose + Xyl-L-Ser-[protein] -> Gal-Xyl-L-Ser-[protein] + H+ + UDP | Golgi apparatus | 2.4.1.133 | B4GALT7 | -
MAR07203 | Gal-Xyl-L-Ser-[protein] + UDP-galactose -> Gal2-Xyl-L-Ser-[protein] + H+ + UDP | Golgi apparatus | 2.4.1.134 | B3GALT6 | -
MAR07205 | Gal2-Xyl-L-Ser-[protein] + UDP-glucuronate -> 3-beta-D-glucuronosyl-3-beta-D-galactosyl-4-beta-D-galactosyl-O-beta-D-xylosylprotein + H+ + UDP | Golgi apparatus | 2.4.1.135 | B3GAT1 or B3GAT2 or B3GAT3 | -
MAR07206 | 3-beta-D-glucuronosyl-3-beta-D-galactosyl-4-beta-D-galactosyl-O-beta-D-xylosylprotein + UDP-N-acetyl-D-galactosamine -> chondroitin sulfate precursor (GalNAc-GlcA-(Gal)2-Xyl-L-Ser (protein)) + H+ + UDP | Golgi apparatus | 2.4.1.174 | CSGALNACT1 or CSGALNACT2 | -
MAR07491 | chondroitin sulfate precursor (GalNAc-GlcA-(Gal)2-Xyl-L-Ser (protein)) + 2 PAPS -> chondroitin sulfate A (GalNAc4S-GlcA), B (IdoA2S-GalNAc4S), and E (GalNAc4,6diS-GlcA), precursor 1 + 2 H+ + 2 PAP | Golgi apparatus | 2.8.2.5, 2.8.2.35 | CHST12 or CHST14 or CHST11 or CHST13 | -
MAR07492 | chondroitin sulfate A (GalNAc4S-GlcA), B (IdoA2S-GalNAc4S), and E (GalNAc4,6diS-GlcA), precursor 1 + 2 PAPS -> chondroitin sulfate E (GalNAc4,6diS-GlcA), precursor 2 + 2 H+ + 2 PAP | Golgi apparatus | 2.8.2.17 | CHST7 | -
MAR07493 | chondroitin sulfate E (GalNAc4,6diS-GlcA), precursor 2 + UDP-glucuronate -> chondroitin sulfate E (GalNAc4,6diS-GlcA), precursor 3 + H+ + UDP | Golgi apparatus | 2.4.1.175, 2.4.1.226 | CHPF2 or CHPF or CHSY1 or CHSY3 | -
MAR07494 | chondroitin sulfate E (GalNAc4,6diS-GlcA), precursor 3 + UDP-N-acetylglucosamine -> chondroitin sulfate E (GalNAc4,6diS-GlcA), precursor 4 + H+ + UDP | Golgi apparatus | 2.4.1.226 | CHPF or CHSY1 or CSGALNACT1 or CSGALNACT2 or CHSY3 | -
MAR07551 | chondroitin sulfate E (GalNAc4,6diS-GlcA), precursor 4 + PAPS -> chondroitin sulfate E (GalNAc4,6diS-GlcA), precursor 5a + H+ + PAP | Golgi apparatus | - | CHST12 or CHST14 or CHST11 or CHST13 | -
MAR07553 | chondroitin sulfate E (GalNAc4,6diS-GlcA), precursor 5a + PAPS -> chondroitin sulfate E (GalNAc4,6diS-GlcA) proteoglycan + H+ + PAP | Golgi apparatus | 2.8.2.17 | CHST7 | -
MAR07552 | chondroitin sulfate E (GalNAc4,6diS-GlcA), precursor 4 + PAPS -> chondroitin sulfate E (GalNAc4,6diS-GlcA), precursor 5b + H+ + PAP | Golgi apparatus | 2.8.2.17, 2.8.2.33 | CHST3 or CHST7 or CHST15 | - Closed in the default model.
MAR07554 | chondroitin sulfate E (GalNAc4,6diS-GlcA), precursor 5b + PAPS -> chondroitin sulfate E (GalNAc4,6diS-GlcA) proteoglycan + H+ + PAP | Golgi apparatus | - | - | 10956661 Closed in the default model.
MAR07495 | chondroitin sulfate A (GalNAc4S-GlcA), B (IdoA2S-GalNAc4S), and E (GalNAc4,6diS-GlcA), precursor 1 + UDP-glucuronate -> chondroitin sulfate A (GalNAc4S-GlcA) and B (IdoA2S-GalNAc4S), precursor 2 + H+ + UDP | Golgi apparatus | 2.4.1.175, 2.4.1.226 | CHPF2 or CHPF or CHSY1 or CHSY3 | - Closed in the default model.
MAR07496 | chondroitin sulfate A (GalNAc4S-GlcA) and B (IdoA2S-GalNAc4S), precursor 2 + UDP-N-acetylglucosamine -> chondroitin sulfate A (GalNAc4S-GlcA) and B (IdoA2S-GalNAc4S), precursor 3 + H+ + UDP | Golgi apparatus | 2.4.1.226 | CHPF or CHSY1 or CSGALNACT1 or CSGALNACT2 or CHSY3 | - Closed in the default model.
MAR07497 | chondroitin sulfate A (GalNAc4S-GlcA) and B (IdoA2S-GalNAc4S), precursor 3 -> chondroitin sulfate B (IdoA2S-GalNAc4S), precursor 4 | Golgi apparatus | - | - | - Closed in the default model.
MAR07509 | chondroitin sulfate B (IdoA2S-GalNAc4S), precursor 4 + PAPS -> chondroitin sulfate B (IdoA2S-GalNAc4s), precursor 5 + H+ + PAP | Golgi apparatus | 2.8.2.5, 2.8.2.35 | CHST12 or CHST14 or CHST11 or CHST13 | - Closed in the default model.
MAR07510 | chondroitin sulfate B (IdoA2S-GalNAc4s), precursor 5 + PAPS -> chondroitin sulfate B - dermatan sulfate (IdoA2S-GalNAc4S) proteoglycan + H+ + PAP | Golgi apparatus | 5.1.3.19, 2.8.2.- | DSE or UST | - Closed in the default model.
MAR07498 | chondroitin sulfate A (GalNAc4S-GlcA) and B (IdoA2S-GalNAc4S), precursor 3 + PAPS -> chondroitin sulfate A (GalNAc4S-GlcA) proteoglycan + H+ + PAP | Golgi apparatus | - | CHST12 or CHST14 or CHST11 or CHST13 | - Closed in the default model.
MAR07519 | chondroitin sulfate precursor (GalNAc-GlcA-(Gal)2-Xyl-L-Ser (protein)) + 2 PAPS -> chondroitin sulfate C (GalNAc6S-GlcA) and D (GlcNAc6S-GlcA2S), precursor 1 + 2 H+ + 2 PAP | Golgi apparatus | 2.8.2.17, 2.8.2.33 | CHST3 or CHST7 or CHST15 | - Closed in the default model.
MAR07490 | chondroitin sulfate C (GalNAc6S-GlcA) and D (GlcNAc6S-GlcA2S), precursor 1 + 2 PAPS -> chondroitin sulfate E (GalNAc4,6diS-GlcA), precursor 2 + 2 H+ + 2 PAP | Golgi apparatus | - | - | - Closed in the default model.
MAR07520 | chondroitin sulfate C (GalNAc6S-GlcA) and D (GlcNAc6S-GlcA2S), precursor 1 + UDP-glucuronate -> chondroitin sulfate C (GalNAc6S-GlcA), precursor 2 + H+ + UDP | Golgi apparatus | 2.4.1.175, 2.4.1.226 | CHPF2 or CHPF or CHSY1 or CHSY3 | - Closed in the default model.
MAR07521 | chondroitin sulfate C (GalNAc6S-GlcA), precursor 2 + UDP-N-acetylglucosamine -> chondroitin sulfate C (GalNAc6S-GlcA), precursor 3 + H+ + UDP | Golgi apparatus | 2.4.1.226 | CHPF or CHSY1 or CSGALNACT1 or CSGALNACT2 or CHSY3 | - Closed in the default model.
MAR07522 | chondroitin sulfate C (GalNAc6S-GlcA), precursor 3 + PAPS -> chondroitin sulfate C (GalNAc6S-GlcA) proteoglycan + H+ + PAP | Golgi apparatus | 2.8.2.17, 2.8.2.33 | CHST3 or CHST7 or CHST15 | - Closed in the default model.
MAR07534 | chondroitin sulfate C (GalNAc6S-GlcA) and D (GlcNAc6S-GlcA2S), precursor 1 + PAPS -> chondroitin sulfate D (GlcNAc6S-GlcA2S) precursor 2 + H+ + PAP | Golgi apparatus | 2.8.2.- | UST | - Closed in the default model.
MAR07535 | chondroitin sulfate D (GlcNAc6S-GlcA2S) precursor 2 + UDP-glucuronate -> chondroitin sulfate D (GlcNAc6S-GlcA2S), precursor 3 + H+ + UDP | Golgi apparatus | 2.4.1.175, 2.4.1.226 | CHPF2 or CHPF or CHSY1 or CHSY3 | - Closed in the default model.
MAR07536 | chondroitin sulfate D (GlcNAc6S-GlcA2S), precursor 3 + UDP-N-acetylglucosamine -> chondroitin sulfate D (GlcNAc6S-GlcA2S), precursor 4 + H+ + UDP | Golgi apparatus | 2.4.1.226 | CHPF or CHSY1 or CSGALNACT1 or CSGALNACT2 or CHSY3 | - Closed in the default model.
MAR07537 | chondroitin sulfate D (GlcNAc6S-GlcA2S), precursor 4 + PAPS -> chondroitin sulfate D (GlcNAc6S-GlcA2S), precursor 5 + H+ + PAP | Golgi apparatus | 2.8.2.17, 2.8.2.33 | CHST3 or CHST7 or CHST15 | - Closed in the default model.
MAR07538 | chondroitin sulfate D (GlcNAc6S-GlcA2S), precursor 5 + PAPS -> chondroitin sulfate D (GlcNAc6S-GlcA2S) proteoglycan + H+ + PAP | Golgi apparatus | 2.8.2.- | UST | - Closed in the default model.
MAR07207 | 3-beta-D-glucuronosyl-3-beta-D-galactosyl-4-beta-D-galactosyl-O-beta-D-xylosylprotein + UDP-N-acetylglucosamine -> H+ + heparan sulfate, precursor 1 + UDP | Golgi apparatus | 2.4.1.223 | EXTL3 or EXTL2 | -
MAR07208 | heparan sulfate, precursor 1 + UDP-glucuronate -> H+ + heparan sulfate, precursor 2 + UDP | Golgi apparatus | 2.4.1.224, 2.4.1.225 | EXT2 and EXT1 | -
MAR07209 | heparan sulfate, precursor 2 + UDP-N-acetylglucosamine -> H+ + heparan sulfate, precursor 3 + UDP | Golgi apparatus | 2.4.1.223, 2.4.1.224, 2.4.1.225 | (EXT2 and EXT1) or EXTL3 or EXTL1 | -
MAR07210 | heparan sulfate, precursor 3 + UDP-glucuronate -> H+ + heparan sulfate, precursor 4 + UDP | Golgi apparatus | 2.4.1.224, 2.4.1.225 | EXT2 and EXT1 | -
MAR07211 | heparan sulfate, precursor 4 + UDP-N-acetylglucosamine -> H+ + heparan sulfate, precursor 5 + UDP | Golgi apparatus | 2.4.1.223, 2.4.1.224, 2.4.1.225 | (EXT2 and EXT1) or EXTL3 or EXTL1 | -
MAR07212 | heparan sulfate, precursor 5 + UDP-glucuronate -> H+ + heparan sulfate, precursor 6 + UDP | Golgi apparatus | 2.4.1.224, 2.4.1.225 | EXT2 and EXT1 | -
MAR07213 | heparan sulfate, precursor 6 + UDP-N-acetylglucosamine -> H+ + heparan sulfate, precursor 7 + UDP | Golgi apparatus | 2.4.1.223, 2.4.1.224, 2.4.1.225 | (EXT2 and EXT1) or EXTL3 or EXTL1 | -
MAR07214 | heparan sulfate, precursor 7 + UDP-glucuronate -> H+ + heparan sulfate, precursor 8 + UDP | Golgi apparatus | 2.4.1.224, 2.4.1.225 | EXT2 and EXT1 | -
MAR07215 | heparan sulfate, precursor 8 + UDP-N-acetylglucosamine -> H+ + heparan sulfate, precursor 9 + UDP | Golgi apparatus | 2.4.1.223, 2.4.1.224, 2.4.1.225 | (EXT2 and EXT1) or EXTL3 or EXTL1 | -
MAR07216 | 4 H2O + heparan sulfate, precursor 9 + 4 PAPS -> 4 acetate + 4 H+ + heparan sulfate, precursor 10 + 4 PAP | Golgi apparatus | 2.8.2.8 | NDST1 or NDST4 or NDST3 or NDST2 or ENSG00000272916 | -
MAR07217 | heparan sulfate, precursor 10 -> heparan sulfate, precursor 11 | Golgi apparatus | 5.1.3.17 | GLCE | -
MAR07218 | heparan sulfate, precursor 11 + 2 PAPS -> 2 H+ + heparan sulfate, precursor 12 + 2 PAP | Golgi apparatus | 2.8.2.- | HS2ST1 | -
MAR07219 | heparan sulfate, precursor 12 + 3 PAPS -> 3 H+ + heparan sulfate, precursor 13 + 3 PAP | Golgi apparatus | 2.8.2.- | HS6ST1 or HS6ST2 or HS6ST3 | -
MAR07220 | heparan sulfate, precursor 13 + PAPS -> H+ + heparan sulfate, precursor 14 + PAP | Golgi apparatus | 2.8.2.23 | HS3ST1 or HS3ST4 or HS3ST5 | -
MAR07221 | heparan sulfate, precursor 14 + PAPS -> H+ + heparan sulfate, precursor 15 + PAP | Golgi apparatus | 2.8.2.23, 2.8.2.29 | HS3ST2 or HS3ST4 or HS3ST5 | -
MAR07222 | heparan sulfate, precursor 15 + PAPS -> H+ + heparan sulfate proteoglycan + PAP | Golgi apparatus | 2.8.2.23, 2.8.2.30 | HS3ST1 or HS3ST3B1 or HS3ST3A1 or HS3ST6 or HS3ST4 or HS3ST5 | -